Ascorbate and aldarate metabolism in Escherichia coli DEC10D
Subsystem of AGORA2 Escherichia coli DEC10D, a genome-scale metabolic model of Escherichia coli DEC10D, version 2.01. It holds 8 reactions and 12 genes.

1. 2-Dehydro-3-deoxy-L-arabinonate hydro-lyase (2DDPENTHL), EC 4.2.1.43
   2-Dehydro-3-deoxy-L-pentonate -> 2,5-Dioxopentanoate + H2O  (cytosol)
   Genes: BE96_RS13710 or WP_000048190.1
   MetaNetX MNXR7131

2. L-ascorbate 6-phosphate lactonase (ASCBPL), EC 3.1.1.-
   L-ascorbate-6-phosphate + H2O -> 3-keto-L-gulonate-6-phosphate + H+  (cytosol)
   Genes: BE96_RS26175
   MetaNetX MNXR68413

3. galactarate dehydratase (GALCTD), EC 4.2.1.42
   D-Galactarate -> 5-Dehydro-4-deoxy-D-glucarate + H2O  (cytosol)
   Genes: BE96_RS20380 or (WP_000699427.1 or WP_001226587.1 or BE96_RS13650 or BE96_RS00705)
   MetaNetX MNXR2498

4. 5-dehydro-4-deoxyglucarate aldolase (GLCRAL), EC 4.1.2.20
   5-Dehydro-4-deoxy-D-glucarate -> 2-Hydroxy-3-oxopropanoate + Pyruvate  (cytosol)
   Genes: BE96_RS20365
   MetaNetX MNXR2674

5. 2-dehydro-3-deoxyglucarate aldolase (EC 4.1.2.20) (2DH3DGLCA)
   2-Hydroxy-3-oxopropanoate + Pyruvate <-> 2-Dehydro-3-deoxy-D-glucarate  (cytosol)
   Genes: BE96_RS20365
   MetaNetX MNXR6097

6. glucarate dehydratase (GLCRD), EC 4.2.1.40
   D-glucarate(2-) -> 5-Dehydro-4-deoxy-D-glucarate + H2O  (cytosol)
   Genes: BE96_RS18255 or WP_000098268.1
   MetaNetX MNXR2675

7. D-glucarate hydro-lyase (GLCRHL), EC 4.2.1.40
   D-glucarate(2-) -> 2-Dehydro-3-deoxy-D-glucarate + H2O  (cytosol)
   Genes: WP_000098268.1 or BE96_RS18255
   MetaNetX MNXR17798

8. L-Gulono-1,4-lactone lactonohydrolase (LGCN14LACH)
   L-gulono-1,4-lactone + H2O <-> L-gulonate + H+  (cytosol)
   Genes: WP_000635545.1

Genes: BE96_RS13710, WP_000048190.1, BE96_RS20365, BE96_RS26175, BE96_RS20380, WP_000699427.1, WP_001226587.1, BE96_RS13650, BE96_RS00705, BE96_RS18255, WP_000098268.1, WP_000635545.1